997890.6 (emmamglass/PATHGENN): fatty acid beta-oxidation II (peroxisome)
Organism: Bacteroides uniformis CL03T12C37
3 reactions and 3 genes.
The model file names no subsystems; reactions are grouped by the subsystem or pathway that their identifiers have in BiGG, VMH, KEGG or MetaCyc, so a group may be only a fragment of its pathway.
Identifiers like dml:Dmul_11600 are KEGG genes, often of other species, which seem to stand in for this genome's matching genes.

reaction | equation | compartment | EC | gene rule | PMID
Acyl-Coa Oxidase | O2 + Myristoyl-CoA => H2O2 + (2E)-Tetradecenoyl-CoA | cytosol | 1.3.3.6 | dml:Dmul_11600 or laj:A0128_11770 | -
Acyl-Coa Oxidase | Palmitoyl-CoA + O2 => (2E)-Hexadecenoyl-CoA + H2O2 | cytosol | 1.3.3.6 | dml:Dmul_11600 or laj:A0128_11770 | -
Acyl-Coa Oxidase | Hexanoyl-CoA + O2 => (2E)-Hexenoyl-CoA + H2O2 | cytosol | 1.3.3.6 | dml:Dmul_11600 or fnu:FN1424 or laj:A0128_11770 | -